Vitamin B6 metabolism in Mesorhizobium loti MAFF303099
Subsystem of AGORA 1.03 Mesorhizobium loti MAFF303099, a genome-scale metabolic model of Mesorhizobium loti MAFF303099. It holds 16 reactions and 26 genes.

1. 2-(Acetamidomethylene)succinate amidohydrolase (deaminating,decarboxylating)
   2-(Acetamidomethylene)succinate + 2 Water + proton -> acetate + carbon dioxide + Ammonium + Succinic semialdehyde  (cytosol)
   Genes: g.571.peg.4778

2. Erythrose 4-phosphate dehydrogenase, EC 1.2.1.72
   D-Erythrose 4-phosphate + Water + Nicotinamide adenine dinucleotide <-> 4-Phospho-D-erythronate + 2 proton + Nicotinamide adenine dinucleotide - reduced  (cytosol)
   Genes: 266835.1.peg.2892

3. Erythronate 4-phosphate (4per) dehydrogenase, EC 1.1.1.290
   4-Phospho-D-erythronate + Nicotinamide adenine dinucleotide <-> proton + Nicotinamide adenine dinucleotide - reduced + 2-Oxo-3-hydroxy-4-phosphobutanoate  (cytosol)
   Genes: 266835.1.peg.2590 or 266835.1.peg.2990 or 266835.1.peg.3636 or 266835.1.peg.3637 or 266835.1.peg.3977 or 266835.1.peg.4250 or 266835.1.peg.5541 or 266835.1.peg.5602 or 266835.1.peg.5726 or 266835.1.peg.808

4. O-Phospho-4-hydroxy-L-threonine:2-oxoglutarate aminotransferase, EC 2.6.1.52
   L-glutamate(1-) + 2-Oxo-3-hydroxy-4-phosphobutanoate <-> 2-Oxoglutarate + O-Phospho-4-hydroxy-L-threonine  (cytosol)
   Genes: 266835.1.peg.2991

5. 4-Hydroxy-L-threonine synthase, EC 4.2.3, 4.2.3.1
   Water + O-Phospho-4-hydroxy-L-threonine -> 4-Hydroxy-L-threonine + hydrogenphosphate  (cytosol)
   Genes: g.571.peg.5404 or g.571.peg.6588

6. Pyridoxine 5-phosphate synthase
   1-deoxy-D-xylulose 5-phosphate + Nicotinamide adenine dinucleotide + O-Phospho-4-hydroxy-L-threonine -> carbon dioxide + 2 Water + proton + Nicotinamide adenine dinucleotide - reduced + Pyridoxine 5-phosphate + hydrogenphosphate  (cytosol)
   Genes: 266835.1.peg.1117

7. Pyridoxine 5-Phosphate Oxidase
   O2 + Pyridoxine 5-phosphate -> Hydrogen peroxide + Pyridoxal 5-phosphate  (cytosol)
   Genes: g.571.peg.5988

8. pyridoxine 5-phosphate oxidase (anaerboic
   Nicotinamide adenine dinucleotide + Pyridoxine 5-phosphate -> proton + Nicotinamide adenine dinucleotide - reduced + Pyridoxal 5-phosphate  (cytosol)
   Genes: 266835.1.peg.5868

9. NAD-dependent threonine 4-phosphate dehydrogenase
   Nicotinamide adenine dinucleotide + O-Phospho-4-hydroxy-L-threonine <-> 2-Amino-3-oxo-4-phosphonooxybutyrate + proton + Nicotinamide adenine dinucleotide - reduced  (cytosol)
   Genes: g.571.peg.5683 or g.571.peg.5683

10. 4-hydroxythreonine-4-phosphate dehydrogenase
   2-Amino-3-oxo-4-phosphonooxybutyrate + proton -> 3-Amino-2-oxopropyl phosphate + carbon dioxide  (cytosol)
   Genes: g.571.peg.5683

11. pyridoxine 5-phosphate synthase
   3-Amino-2-oxopropyl phosphate + 1-deoxy-D-xylulose 5-phosphate -> 2 Water + proton + Pyridoxine 5-phosphate + hydrogenphosphate  (cytosol)
   Genes: g.571.peg.891

12. Pyridoxamine Kinase, EC 2.7.1.35
   ATP + Pyridoxamine -> ADP + proton + Pyridoxamine 5-phosphate  (cytosol)
   Genes: g.571.peg.2755 or (g.571.peg.5214 or g.571.peg.5534)

13. Pyridoxamine 5-Phosphate Oxidase
   Water + O2 + Pyridoxamine 5-phosphate -> Hydrogen peroxide + Ammonium + Pyridoxal 5-phosphate  (cytosol)
   Genes: 266835.1.peg.5868

14. Pyridoxine Kinase, EC 2.7.1.35
   ATP + Pyridoxine -> ADP + proton + Pyridoxine 5-phosphate  (cytosol)
   Genes: g.571.peg.2755 or (g.571.peg.5534 or g.571.peg.5214)

15. Pyridoxine:Oxygen Oxidoreductase (Deaminating)
   O2 + Pyridoxine <-> Hydrogen peroxide + Pyridoxal  (cytosol)
   Genes: (g.571.peg.4531 or g.571.peg.4635) or (g.571.peg.4531 or g.571.peg.4635)

16. Pyridoxal Kinase, EC 2.7.1.35
   ATP + Pyridoxal -> ADP + proton + Pyridoxal 5-phosphate  (cytosol)
   Genes: 266835.1.peg.3180

Genes: g.571.peg.4778, g.571.peg.5404, g.571.peg.6588, g.571.peg.5683, 266835.1.peg.2892, 266835.1.peg.2991, g.571.peg.5988, 266835.1.peg.5868, 266835.1.peg.1117, g.571.peg.891, 266835.1.peg.2590, 266835.1.peg.2990, 266835.1.peg.3636, 266835.1.peg.3637, 266835.1.peg.3977, 266835.1.peg.4250, 266835.1.peg.5541, 266835.1.peg.5602, 266835.1.peg.5726, 266835.1.peg.808, g.571.peg.2755, g.571.peg.5214, g.571.peg.5534, 266835.1.peg.3180, g.571.peg.4531, g.571.peg.4635